One subsystem of Generated by homology with MetaCyc database (JunGeng/Microbiota-D3), a genome-scale metabolic model of Bacteroides uniformis ATCC 8492: 4 reactions and 8 genes.

1. mutarotase;galactose-1-epimerase;Aldose 1-epimerase;aldose-1-epimerase, EC 5.1.3.3
   beta-D-galactopyranose <=> alpha-D-galactopyranose  (system)
   Genes: QWU49_RS05215 [WP_005826133.1] or QWU49_RS14020 [WP_005829232.1] or QWU49_RS01535 [WP_005829656.1] or QWU49_RS11485 [WP_008663672.1] or QWU49_RS11500 [WP_034523370.1]

2. galactokinase, EC 2.7.1.6
   alpha-D-galactopyranose + ATP <=> ADP + alpha-D-galactose 1-phosphate + H+  (system)
   Genes: galK [WP_005826576.1]

3. UDP-glucose 4-epimerase;UDP-galactose 4-epimerase;UDP-D-glucose/UDP-D-galactose 4-epimerase;UDP-glucose-4-epimerase, EC 5.1.3.2
   UDP-alpha-D-glucose <=> UDP-alpha-D-galactose  (system)
   Genes: galE [WP_005829134.1]

4. phosphoglucomutase;alpha-phosphoglucomutase, EC 5.4.2.2
   alpha-D-glucopyranose 1-phosphate <=> D-glucose-6-phosphate  (system)
   Genes: QWU49_RS16445 [WP_005831188.1]

Subsystem: D-galactose degradation V (Leloir pathway)